Organism: Vibrio fluvialis I21563
Category: Metabolite Pathway / Metabolic
Propagated by homology from SMP0653520

## Summary
The metabolism of 1-Acyl-sn-glycero-3-phosphoethanolamine compounds represents a tightly coordinated sequence of biosynthetic and degradative processes that connect lipid metabolism with central carbon pathways such as glycolysis. The pathway typically begins with the formation of glycerol 3-phosphate, generated through the NADPH-dependent reduction of dihydroxyacetone phosphate (DHAP) by glycerol-3-phosphate dehydrogenase, linking the lipid pathway to glycolytic intermediates. This glycerol 3-phosphate then serves as a foundational scaffold for phospholipid biosynthesis. In the first acylation step, glycerol-3-phosphate acyltransferase transfers an acyl group from a corresponding acyl-CoA (such as lauroyl-, myristoyl-, or palmitoyl-CoA) to the sn-1 position, producing a lysophosphatidic acid (LysoPA) species. A second acyl chain, typically unsaturated, is added at the sn-2 position by 1-acylglycerol-3-phosphate O-acyltransferase, forming a fully acylated phosphatidic acid (PA). This PA is then activated by CDP-diglyceride synthetase using cytidine triphosphate (CTP) to yield CDP-diacylglycerol (CDP-DG), a key intermediate in the biosynthesis of phospholipids. Through the action of phosphatidylserine synthase, L-serine is incorporated to form phosphatidylserine (PS), which is subsequently decarboxylated by phosphatidylserine decarboxylase to produce phosphatidylethanolamine (PE). This PE can then undergo N-acylation of its ethanolamine headgroup, catalyzed by phospholipase A1, which transfers an additional acyl group (often saturated) from an acyl-CoA to form 1-Acyl-sn-glycero-3-phosphoethanolamine (N-acyl-PE). At this point, the N-acyl-PE molecule may function as a membrane-associated signaling or structural lipid. However, it can also be routed back into central metabolism. Glycerophosphoryl diester phosphodiesterase hydrolyzes the compound to yield 1-acyl-sn-glycerol 3-phosphate, ethanolamine, and a proton. The liberated ethanolamine is further catabolized by ethanolamine ammonia-lyase, which converts it into acetaldehyde and ammonia. Acetaldehyde is then oxidized by acetaldehyde dehydrogenase in the presence of NAD⁺ and Coenzyme A to form acetyl-CoA, a core metabolic intermediate that feeds directly into the TCA cycle or glycolysis via the acetyl-CoA.

Pathway: 2-Acyl-sn-glycero-3-phosphoethanolamine (N-C18:0) metabolism (SMP0700183)